A KEGG organism pathway
Organism: Magnetococcus marinus (Prokaryotes > Bacteria > other Pseudomonadota > Magnetococcus)
The steps and any description are KEGG's general ones. This genome's genes are matched to them by orthology.

[Reaction sequence 1]
(1) IMP => Xanthosine 5'-phosphate. IMP + NAD+ + H2O <=> Xanthosine 5'-phosphate + NADH + H+ (R01130, EC 1.1.1.205). Catalysed by IMP dehydrogenase: Mmc1_3015.
(2) Xanthosine 5'-phosphate => GMP. ATP + Xanthosine 5'-phosphate + Ammonia <=> AMP + Diphosphate + GMP (R01230, EC 6.3.5.2). Catalysed by GMP synthase (glutamine-hydrolysing): Mmc1_3014. Alternatively: ATP + Xanthosine 5'-phosphate + L-Glutamine + H2O <=> AMP + Diphosphate + GMP + L-Glutamate (R01231, EC 6.3.5.2). Catalysed by GMP synthase (glutamine-hydrolysing): Mmc1_3014.
(3) GMP <=> GDP. ATP + GMP <=> ADP + GDP (R00332, EC 2.7.4.8). Catalysed by guanylate kinase: Mmc1_0251, Mmc1_0641.
(4) GDP <=> GTP. ATP + GDP <=> ADP + GTP (R00330, EC 2.7.4.6). Catalysed by nucleoside-diphosphate kinase: Mmc1_2992.

[Reaction sequence 2]
(1) UMP <=> UDP. ATP + UMP <=> ADP + UDP (R00158, EC 2.7.4.22). Catalysed by uridylate kinase: Mmc1_1842.
(2) UDP <=> UTP. ATP + UDP <=> ADP + UTP (R00156, EC 2.7.4.6). Catalysed by nucleoside-diphosphate kinase: Mmc1_2992.
(3) UTP => CTP. ATP + UTP + Ammonia <=> ADP + Orthophosphate + CTP (R00571, EC 6.3.4.2). Catalysed by CTP synthase: Mmc1_1557. Alternatively: ATP + UTP + L-Glutamine + H2O <=> ADP + Orthophosphate + CTP + L-Glutamate (R00573, EC 6.3.4.2). Catalysed by CTP synthase: Mmc1_1557.
(4) CTP <=> CDP. ATP + CDP <=> ADP + CTP (R00570, EC 2.7.4.6). Catalysed by nucleoside-diphosphate kinase: Mmc1_2992.

[Reaction sequence 3]
(1) IMP => N6-(1,2-Dicarboxyethyl)-AMP. GTP + IMP + L-Aspartate <=> GDP + Orthophosphate + N6-(1,2-Dicarboxyethyl)-AMP (R01135, EC 6.3.4.4). Catalysed by adenylosuccinate synthase: Mmc1_1523.
(2) N6-(1,2-Dicarboxyethyl)-AMP => AMP. N6-(1,2-Dicarboxyethyl)-AMP <=> Fumarate + AMP (R01083, EC 4.3.2.2). Catalysed by adenylosuccinate lyase: Mmc1_1065.
(3) AMP <=> ADP. ATP + AMP <=> 2 ADP (R00127, EC 2.7.4.3). Catalysed by adenylate kinase: Mmc1_1753.
(4) ADP <=> ATP. ATP + NDP <=> ADP + Nucleoside triphosphate (R00331, EC 2.7.4.6). Catalysed by nucleoside-diphosphate kinase: Mmc1_2992.

[Reaction sequence 4]
(1) ADP => dADP. dADP + Thioredoxin disulfide + H2O <=> Thioredoxin + ADP (R02017, EC 1.17.4.1). Catalysed by ribonucleoside-diphosphate reductase alpha chain: Mmc1_3489.
(2) dADP <=> dATP. ATP + dADP <=> ADP + dATP (R01137, EC 2.7.4.6). Catalysed by nucleoside-diphosphate kinase: Mmc1_2992.
(3) New starting compound: GDP => dGDP. dGDP + Thioredoxin disulfide + H2O <=> GDP + Thioredoxin (R02019, EC 1.17.4.1). Catalysed by ribonucleoside-diphosphate reductase alpha chain: Mmc1_3489.
(4) dGDP <=> dGTP. ATP + dGDP <=> ADP + dGTP (R01857, EC 2.7.4.6). Catalysed by nucleoside-diphosphate kinase: Mmc1_2992.
(5) New starting compound: CDP => dCDP. dCDP + Thioredoxin disulfide + H2O <=> Thioredoxin + CDP (R02024, EC 1.17.4.1). Catalysed by ribonucleoside-diphosphate reductase alpha chain: Mmc1_3489.
(6) dCDP <=> dCTP. ATP + dCDP <=> ADP + dCTP (R02326, EC 2.7.4.6). Catalysed by nucleoside-diphosphate kinase: Mmc1_2992.
(7) New starting compound: UDP <=> dUDP. dUDP + Thioredoxin disulfide + H2O <=> Thioredoxin + UDP (R02018, EC 1.17.4.1). Catalysed by ribonucleoside-diphosphate reductase alpha chain: Mmc1_3489.
(8) dUDP <=> dUTP. ATP + dUDP <=> ADP + dUTP (R02331, EC 2.7.4.6). Catalysed by nucleoside-diphosphate kinase: Mmc1_2992.

[Reaction sequence 5]
(1) UDP <=> dUDP. Reaction R02018 (Mmc1_3489), as in step 7 of reaction sequence 4.
(2) dUDP <=> dUTP. Reaction R02331 (Mmc1_2992), as in step 8 of reaction sequence 4.
(3) dUTP => dUMP. dUTP + H2O <=> dUMP + Diphosphate (R02100, EC 3.6.1.23). Catalysed by dUTP diphosphatase: Mmc1_3419.
(4) dUMP => dTMP. 5,10-Methylenetetrahydrofolate + dUMP + NADPH + H+ <=> Tetrahydrofolate + dTMP + NADP+ (R06613, EC 2.1.1.148). Catalysed by thymidylate synthase (FAD): Mmc1_0404.
(5) dTMP => dTDP. ATP + dTMP <=> ADP + dTDP (R02094, EC 2.7.4.9). Catalysed by dTMP kinase: Mmc1_1870.
(6) dTDP <=> dTTP. ATP + dTDP <=> ADP + dTTP (R02093, EC 2.7.4.6). Catalysed by nucleoside-diphosphate kinase: Mmc1_2992.

[Reaction sequence 6 (genes listed for only part of it)]
(1) AMP => IMP. Reaction R00181. No gene is listed for this step.
(2) IMP => Inosine. IMP + H2O <=> Inosine + Orthophosphate (R01126, EC 3.1.3.5, 3.1.3.-). Catalysed by 5'/3'-nucleotidase: Mmc1_0373; GMP/IMP 5'-nucleotidase: Mmc1_1394.
(3) From the substrate of step 1: AMP => Adenosine. AMP + H2O <=> Adenosine + Orthophosphate (R00183, EC 3.1.3.5). Catalysed by 5'/3'-nucleotidase: Mmc1_0373.
(4) Adenosine => Inosine. Adenosine + H2O <=> Inosine + Ammonia (R01560, EC 3.5.4.4). Catalysed by purine-nucleoside/S-methyl-5'-thioadenosine phosphorylase / adenosine deaminase: Mmc1_2463.
(5) Inosine <=> Hypoxanthine. Inosine + Orthophosphate <=> Hypoxanthine + alpha-D-Ribose 1-phosphate (R01863, EC 2.4.2.1). Catalysed by purine-nucleoside/S-methyl-5'-thioadenosine phosphorylase / adenosine deaminase: Mmc1_2463; purine/pyrimidine-nucleoside phosphorylase: Mmc1_2532.
(6) Hypoxanthine => Xanthine. Reaction R01768 or R01769. No gene is listed for this step.
(7) Xanthine => Urate. Reaction R02103 or R02107. No gene is listed for this step.

[Reaction sequence 7 (genes listed for only part of it)]
(1) GMP => Guanosine. GMP + H2O <=> Guanosine + Orthophosphate (R01227, EC 3.1.3.5, 3.1.3.-). Catalysed by 5'/3'-nucleotidase: Mmc1_0373; GMP/IMP 5'-nucleotidase: Mmc1_1394.
(2) Guanosine <=> Guanine. Guanosine + Orthophosphate <=> Guanine + alpha-D-Ribose 1-phosphate (R02147, EC 2.4.2.1). Catalysed by purine-nucleoside/S-methyl-5'-thioadenosine phosphorylase / adenosine deaminase: Mmc1_2463; purine/pyrimidine-nucleoside phosphorylase: Mmc1_2532.
(3) Guanine => Xanthine. Reaction R01676. No gene is listed for this step.
(4) Xanthine => Urate. Reaction R02103 or R02107. No gene is listed for this step.

[Further reactions]
* Hypoxanthine => IMP. IMP + Diphosphate <=> Hypoxanthine + 5-Phospho-alpha-D-ribose 1-diphosphate (R01132, EC 2.4.2.8). Catalysed by hypoxanthine phosphoribosyltransferase: Mmc1_0665, Mmc1_3192.
* dGTP => Deoxyguanosine. dGTP + H2O <=> Deoxyguanosine + Triphosphate (R01856, EC 3.1.5.1). Catalysed by dGTPase: Mmc1_3548.
* dGMP => Deoxyguanosine. dGMP + H2O <=> Deoxyguanosine + Orthophosphate (R01968, EC 3.1.3.5, 3.1.3.89). Catalysed by 5'/3'-nucleotidase: Mmc1_0373; 5'-nucleotidase: Mmc1_1285.
* Guanine => GMP. GMP + Diphosphate <=> Guanine + 5-Phospho-alpha-D-ribose 1-diphosphate (R01229, EC 2.4.2.8). Catalysed by hypoxanthine phosphoribosyltransferase: Mmc1_0665, Mmc1_3192.
* dGMP <=> dGDP. ATP + dGMP <=> ADP + dGDP (R02090, EC 2.7.4.8). Catalysed by guanylate kinase: Mmc1_0251, Mmc1_0641.
* Uracil => UMP. UMP + Diphosphate <=> Uracil + 5-Phospho-alpha-D-ribose 1-diphosphate (R00966, EC 2.4.2.9). Catalysed by pyrimidine operon attenuation protein / uracil phosphoribosyltransferase: Mmc1_0104.
* UMP => Uridine. UMP + H2O <=> Uridine + Orthophosphate (R00963, EC 3.1.3.5). Catalysed by 5'/3'-nucleotidase: Mmc1_0373.
* Uridine <=> Uracil. Uridine + Orthophosphate <=> Uracil + alpha-D-Ribose 1-phosphate (R01876, EC 2.4.2.2). Catalysed by purine/pyrimidine-nucleoside phosphorylase: Mmc1_2532.
* CMP => Cytidine. CMP + H2O <=> Cytidine + Orthophosphate (R00511, EC 3.1.3.5). Catalysed by 5'/3'-nucleotidase: Mmc1_0373.
* CMP <=> CDP. ATP + CMP <=> ADP + CDP (R00512, EC 2.7.4.25). Catalysed by CMP/dCMP kinase: Mmc1_0173.
* Cytidine <=> Cytosine. Cytidine + Orthophosphate <=> Cytosine + alpha-D-Ribose 1-phosphate (R02296, EC 2.4.2.2). Catalysed by purine/pyrimidine-nucleoside phosphorylase: Mmc1_2532.
* dCMP => dUMP. dCMP + H2O <=> dUMP + Ammonia (R01663, EC 3.5.4.12). Catalysed by dCMP deaminase: Mmc1_1393.
* dUMP => dUDP. ATP + dUMP <=> ADP + dUDP (R02098, EC 2.7.4.9). Catalysed by dTMP kinase: Mmc1_1870.
* dUMP => Deoxyuridine. dUMP + H2O <=> Deoxyuridine + Orthophosphate (R02102, EC 3.1.3.5, 3.1.3.89). Catalysed by 5'/3'-nucleotidase: Mmc1_0373; 5'-nucleotidase: Mmc1_1285.
* dCMP => Deoxycytidine. dCMP + H2O <=> Deoxycytidine + Orthophosphate (R01664, EC 3.1.3.5, 3.1.3.89). Catalysed by 5'/3'-nucleotidase: Mmc1_0373; 5'-nucleotidase: Mmc1_1285.
* dCMP <=> dCDP. ATP + dCMP <=> ADP + dCDP (R01665, EC 2.7.4.25). Catalysed by CMP/dCMP kinase: Mmc1_0173.
* dTMP => Thymidine. dTMP + H2O <=> Thymidine + Orthophosphate (R01569, EC 3.1.3.5, 3.1.3.89). Catalysed by 5'/3'-nucleotidase: Mmc1_0373; 5'-nucleotidase: Mmc1_1285.
* Thymidine <=> Thymine. Thymidine + Orthophosphate <=> Thymine + 2-Deoxy-D-ribose 1-phosphate (R01570, EC 2.4.2.2). Catalysed by purine/pyrimidine-nucleoside phosphorylase: Mmc1_2532.
* dTTP => dTMP. dTTP + H2O <=> dTMP + Diphosphate (R11323, EC 3.6.1.9, 3.6.1.-). Catalysed by nucleoside triphosphate diphosphatase: Mmc1_3102; nucleoside triphosphate pyrophosphatase: Mmc1_3353.
* Adenosine <=> Adenine. Adenosine + Orthophosphate <=> Adenine + alpha-D-Ribose 1-phosphate (R01561, EC 2.4.2.1). Catalysed by purine-nucleoside/S-methyl-5'-thioadenosine phosphorylase / adenosine deaminase: Mmc1_2463; purine/pyrimidine-nucleoside phosphorylase: Mmc1_2532.
* Xanthine => Xanthosine 5'-phosphate. Xanthosine 5'-phosphate + Diphosphate <=> Xanthine + 5-Phospho-alpha-D-ribose 1-diphosphate (R02142, EC 2.4.2.8). Catalysed by hypoxanthine phosphoribosyltransferase: Mmc1_0665, Mmc1_3192.
* Xanthosine 5'-phosphate => Xanthosine. Xanthosine 5'-phosphate + H2O <=> Xanthosine + Orthophosphate (R02719, EC 3.1.3.5). Catalysed by 5'/3'-nucleotidase: Mmc1_0373.
* Xanthosine <=> Xanthine. Xanthosine + Orthophosphate <=> Xanthine + alpha-D-Ribose 1-phosphate (R02297, EC 2.4.2.1). Catalysed by purine/pyrimidine-nucleoside phosphorylase: Mmc1_2532.
* ATP => AMP. ATP + H2O <=> AMP + Diphosphate (R00087, EC 3.6.1.9). Catalysed by nucleoside triphosphate diphosphatase: Mmc1_3102.
* GTP => GMP. GTP + H2O <=> GMP + Diphosphate (R00426, EC 3.6.1.9). Catalysed by nucleoside triphosphate diphosphatase: Mmc1_3102.
* UTP => UMP. UTP + H2O <=> UMP + Diphosphate (R00662, EC 3.6.1.9, 3.6.1.-). Catalysed by nucleoside triphosphate diphosphatase: Mmc1_3102; nucleoside triphosphate pyrophosphatase: Mmc1_3353.
* CTP => CMP. CTP + H2O <=> CMP + Diphosphate (R00515, EC 3.6.1.9, 3.6.1.-). Catalysed by nucleoside triphosphate diphosphatase: Mmc1_3102; nucleoside triphosphate pyrophosphatase: Mmc1_3353.
* XTP => Xanthosine 5'-phosphate. XTP + H2O <=> Xanthosine 5'-phosphate + Diphosphate (R02720, EC 3.6.1.66). Catalysed by XTP/dITP diphosphohydrolase: Mmc1_3009.
* dIDP <=> dITP. ATP + dIDP <=> ADP + dITP (R03530, EC 2.7.4.6). Catalysed by nucleoside-diphosphate kinase: Mmc1_2992.
* dITP => 2'-Deoxyinosine 5'-phosphate. dITP + H2O <=> 2'-Deoxyinosine 5'-phosphate + Diphosphate (R03531, EC 3.6.1.66). Catalysed by XTP/dITP diphosphohydrolase: Mmc1_3009.
* 2'-Deoxyinosine 5'-phosphate => Deoxyinosine. 2'-Deoxyinosine 5'-phosphate + H2O <=> Deoxyinosine + Orthophosphate (R12958, EC 3.1.3.5, 3.1.3.89). Catalysed by 5'/3'-nucleotidase: Mmc1_0373; 5'-nucleotidase: Mmc1_1285.
* IDP <=> ITP. ATP + IDP <=> ADP + ITP (R00722, EC 2.7.4.6). Catalysed by nucleoside-diphosphate kinase: Mmc1_2992.
* dAMP <=> dADP. ATP + dAMP <=> ADP + dADP (R01547, EC 2.7.4.3). Catalysed by adenylate kinase: Mmc1_1753.
* dAMP => Deoxyadenosine. dAMP + H2O <=> Deoxyadenosine + Orthophosphate (R02088, EC 3.1.3.5, 3.1.3.89). Catalysed by 5'/3'-nucleotidase: Mmc1_0373; 5'-nucleotidase: Mmc1_1285.

Name of this pathway: Nucleotide metabolism - Magnetococcus marinus
KEGG pathway mgm01232
Class: Pathway map

[Modules complete in this genome]
* Adenine ribonucleotide biosynthesis, IMP => ADP,ATP (M00049)
* Guanine ribonucleotide biosynthesis, IMP => GDP,GTP (M00050)
* Pyrimidine ribonucleotide biosynthesis, UMP => UDP/UTP,CDP/CTP (M00052)
